# Cardiolipin Biosynthesis CL(a-13:0/i-17:0/i-24:0/i-22:0)[rac] (SMP0454336)

Organism: Homo sapiens
Category: Metabolite Pathway / Metabolic

## Description
Cardiolipin (CL) is an important component of the inner mitochondrial membrane where it constitutes about 20% of the total lipid composition. It is essential for the optimal function of numerous enzymes that are involved in mitochondrial energy metabolism (Wikipedia). Cardiolipin biosynthesis occurs mainly in the mitochondria, but there also exists an alternative synthesis route for CDP-diacylglycerol that takes place in the endoplasmic reticulum. This second route may supplement this pathway. All membrane-localized enzymes are coloured dark green in the image. First, dihydroxyacetone phosphate (or glycerone phosphate) from glycolysis is used by the cytosolic enzyme glycerol-3-phosphate dehydrogenase [NAD(+)] to synthesize sn-glycerol 3-phosphate. Second, the mitochondrial outer membrane enzyme glycerol-3-phosphate acyltransferase esterifies an acyl-group to the sn-1 position of sn-glycerol 3-phosphate to form 1-acyl-sn-glycerol 3-phosphate (lysophosphatidic acid or LPA). Third, the enzyme 1-acyl-sn-glycerol-3-phosphate acyltransferase converts LPA into phosphatidic acid (PA or 1,2-diacyl-sn-glycerol 3-phosphate) by esterifying an acyl-group to the sn-2 position of the glycerol backbone. PA is then transferred to the inner mitochondrial membrane to continue cardiolipin synthesis. Fourth, magnesium-dependent phosphatidate cytidylyltransferase catalyzes the conversion of PA into CDP-diacylglycerol. Fifth, CDP-diacylglycerol--glycerol-3-phosphate 3-phosphatidyltransferase synthesizes phosphatidylglycerophosphate (PGP). Sixth, phosphatidylglycerophosphatase and protein-tyrosine phosphatase dephosphorylates PGP to form phosphatidylglycerol (PG). Last, cardiolipin synthase catalyzes the synthesis of cardiolipin by transferring a phosphatidyl group from a second CDP-diacylglycerol to PG. It requires a divalent metal cation cofactor.

## Reactions among these elements
1. Dihydroxyacetone phosphate + NADH => Glycerol 3-phosphate + NAD; catalyst: Glycerol-3-phosphate dehydrogenase [NAD(+)], cytoplasmic (GPD1)
2. Anteisotridecanoyl-CoA + Glycerol 3-phosphate => Coenzyme A + LysoPA(a-13:0/0:0); catalyst: Glycerol-3-phosphate acyltransferase (GPAM)
3. LysoPA(a-13:0/0:0) + Isoheptadecanoyl-CoA => PA(a-13:0/i-17:0) + Coenzyme A; catalyst: 1-Acyl-sn-glycerol-3-phosphate acyltransferase epsilon (AGPAT5)
4. Cytidine triphosphate + PA(a-13:0/i-17:0) => Pyrophosphate + CDP-DG(a-13:0/i-17:0); catalyst: Phosphatidate cytidylyltransferase 2 (CDS2)
5. CDP-DG(a-13:0/i-17:0) + Glycerol 3-phosphate => PGP(a-13:0/i-17:0) + Cytidine monophosphate; catalyst: CDP-diacylglycerol--glycerol-3-phosphate 3-phosphatidyltransferase, mitochondrial (PGS1)

## Proteins
Glycerol-3-phosphate dehydrogenase [NAD(+)], cytoplasmic (GPD1, P21695); 1-Acyl-sn-glycerol-3-phosphate acyltransferase epsilon (AGPAT5, Q9NUQ2); Phosphatidate cytidylyltransferase 2 (CDS2, O95674); CDP-diacylglycerol--glycerol-3-phosphate 3-phosphatidyltransferase, mitochondrial (PGS1, Q32NB8); Phosphatidylglycerophosphatase and protein-tyrosine phosphatase 1 (PTPMT1, Q8WUK0); Cardiolipin synthase (CRLS1, Q9UJA2); Glycerol-3-phosphate acyltransferase

## Genes in the diagram
GPAM

## Metabolites
Anteisotridecanoyl-CoA; CDP-DG(a-13:0/i-17:0); CDP-DG(i-24:0/i-22:0); Coenzyme A; Cytidine monophosphate; Cytidine triphosphate; Dihydroxyacetone phosphate; Glycerol 3-phosphate; Hydrogen Ion; Isoheptadecanoyl-CoA; LysoPA(a-13:0/0:0); NAD; NADH; PA(a-13:0/i-17:0); PG(16:0/16:0); PGP(a-13:0/i-17:0); Phosphate; Pyrophosphate; Water

## References
PMID 16678169, PMID 21173190, PMID 22409430, PMID 16460752, PMID 24549054, PMID 7772607, PMID 14702039, PMID 17974005